P1_H7 (Mvgnu/glyclact): Purine and Pyrimidine Biosynthesis
Organism: an organism or community that the file does not name
27 reactions and 30 genes.
The model file names no subsystems; reactions are grouped by the subsystem or pathway that their identifiers have in BiGG, VMH, KEGG or MetaCyc, so a group may be only a fragment of its pathway.

- 5-amino-1-(5-phospho-D-ribosyl)imidazole-4-carboxylate <-> 5-phosphoribosyl-5-carboxyaminoimidazole in the cytosol. Phosphoribosylaminoimidazole carboxylase (mutase rxn) (EC 5.4.99.18), encoded by HAJMIJPP_02055.
- L-Aspartate + Carbamoyl phosphate -> N-Carbamoyl-L-aspartate + H+ + Phosphate in the cytosol. Aspartate carbamoyltransferase (EC 2.1.3.2), encoded by HAJMIJPP_03147 or (HAJMIJPP_03146 and HAJMIJPP_03147).
- (S)-Dihydroorotate + H2O <-> N-Carbamoyl-L-aspartate + H+ in the cytosol. Dihydroorotase (EC 3.5.2.3), encoded by HAJMIJPP_03126 or HAJMIJPP_03855.
- ATP + L-Glutamine + H2O + UTP -> ADP + CTP + L-Glutamate + 2 H+ + Phosphate in the cytosol. CTP synthase (glutamine) (EC 6.3.4.2), encoded by HAJMIJPP_03945 or HAJMIJPP_04349.
- (S)-Dihydroorotate + Ubiquinone-8 -> Orotate + Ubiquinol-8 in the cytosol. Dihydoorotic acid dehydrogenase (quinone8), encoded by HAJMIJPP_00897.
- Orotidine 5'-phosphate + Diphosphate <-> Orotate + 5-Phospho-alpha-D-ribose 1-diphosphate in the cytosol. Orotate phosphoribosyltransferase (EC 2.4.2.10), encoded by HAJMIJPP_02711.
- L-Glutamine + H2O + 5-Phospho-alpha-D-ribose 1-diphosphate -> L-Glutamate + Diphosphate + 5-Phospho-beta-D-ribosylamine in the cytosol. Glutamine phosphoribosyldiphosphate amidotransferase (EC 2.4.2.14), encoded by HAJMIJPP_00042.
- ATP + Glycine + 5-Phospho-beta-D-ribosylamine <-> ADP + N1-(5-Phospho-D-ribosyl)glycinamide + H+ + Phosphate in the cytosol. Phosphoribosylglycinamide synthase (EC 6.3.4.13), encoded by HAJMIJPP_04776.
- 10-Formyltetrahydrofolate + N1-(5-Phospho-D-ribosyl)glycinamide <-> N2-Formyl-N1-(5-phospho-D-ribosyl)glycinamide + H+ + 5,6,7,8-Tetrahydrofolate in the cytosol. Phosphoribosylglycinamide formyltransferase (EC 2.1.2.2), encoded by HAJMIJPP_03760.
- ATP + N2-Formyl-N1-(5-phospho-D-ribosyl)glycinamide + L-Glutamine + H2O -> ADP + 2-(Formamido)-N1-(5-phospho-D-ribosyl)acetamidine + L-Glutamate + 2 H+ + Phosphate in the cytosol. Phosphoribosylformylglycinamidine synthase (EC 6.3.5.3), encoded by HAJMIJPP_03690.
- ATP + 2-(Formamido)-N1-(5-phospho-D-ribosyl)acetamidine -> ADP + 5-amino-1-(5-phospho-D-ribosyl)imidazole + H+ + Phosphate in the cytosol. Phosphoribosylaminoimidazole synthase (EC 6.3.3.1), encoded by HAJMIJPP_03761.
- 5-amino-1-(5-phospho-D-ribosyl)imidazole + ATP + Bicarbonate -> 5-phosphoribosyl-5-carboxyaminoimidazole + ADP + H+ + Phosphate in the cytosol. Phosphoribosylaminoimidazole carboxylase (EC 6.3.4.18), encoded by HAJMIJPP_02056.
- 10-Formyltetrahydrofolate + 5-Amino-1-(5-Phospho-D-ribosyl)imidazole-4-carboxamide <-> 5-Formamido-1-(5-phospho-D-ribosyl)imidazole-4-carboxamide + 5,6,7,8-Tetrahydrofolate in the cytosol. Phosphoribosylaminoimidazolecarboxamide formyltransferase (EC 2.1.2.3), encoded by HAJMIJPP_04777.
- H2O + IMP <-> 5-Formamido-1-(5-phospho-D-ribosyl)imidazole-4-carboxamide in the cytosol. IMP cyclohydrolase (EC 2.1.2.3, 3.5.4.10), encoded by HAJMIJPP_04777.
- ATP + Formate + N1-(5-Phospho-D-ribosyl)glycinamide -> ADP + N2-Formyl-N1-(5-phospho-D-ribosyl)glycinamide + H+ + Phosphate in the cytosol. GAR transformylase-T (EC 2.1.2.-), encoded by HAJMIJPP_00619.
- (S)-Dihydroorotate + Menaquinone 8 -> Menaquinol 8 + Orotate in the cytosol. Dihydroorotic acid (menaquinone-8), encoded by HAJMIJPP_00897.
- H+ + Orotidine 5'-phosphate -> CO2 + UMP in the cytosol. Orotidine-5'-phosphate decarboxylase (EC 4.1.1.23), encoded by HAJMIJPP_03553.
- 5-amino-1-(5-phospho-D-ribosyl)imidazole-4-carboxylate + L-Aspartate + ATP -> (S)-2-[5-Amino-1-(5-phospho-D-ribosyl)imidazole-4-carboxamido]succinate + ADP + H+ + Phosphate in the cytosol. Phosphoribosylaminoimidazolesuccinocarboxamide synthase (EC 6.3.2.6), encoded by HAJMIJPP_03778.
- (S)-2-[5-Amino-1-(5-phospho-D-ribosyl)imidazole-4-carboxamido]succinate <-> 5-Amino-1-(5-Phospho-D-ribosyl)imidazole-4-carboxamide + Fumarate in the cytosol. Adenylosuccinate lyase (EC 4.3.2.2), encoded by HAJMIJPP_03926.
- N6-(1,2-Dicarboxyethyl)-AMP <-> AMP + Fumarate in the cytosol. Adenylsuccinate lyase (EC 4.3.2.2), encoded by HAJMIJPP_03926.
- ATP + Pseudouridine -> ADP + H+ + Pseudouridine 5 phosphate in the cytosol. Pseudouridine kinase, no gene assigned.
- Alpha-D-Ribose 5-phosphate + Uracil <-> H2O + Pseudouridine 5 phosphate in the cytosol. YUMP synthetase, encoded by HAJMIJPP_04124 or HAJMIJPP_04329 or (HAJMIJPP_00036 and HAJMIJPP_04124) or (HAJMIJPP_00138 and HAJMIJPP_03881 and HAJMIJPP_04173).
- L-Aspartate + GTP + IMP -> N6-(1,2-Dicarboxyethyl)-AMP + GDP + 2 H+ + Phosphate in the cytosol. Adenylosuccinate synthase (EC 6.3.4.4), encoded by HAJMIJPP_03058.
- GMP + 2 H+ + NADPH -> IMP + NADP+ + Ammonium in the cytosol. GMP reductase (EC 1.7.1.7), encoded by HAJMIJPP_02910.
- H2O + IMP + NAD+ -> H+ + NADH + Xanthosine 5'-phosphate in the cytosol. IMP dehydrogenase (EC 1.1.1.205), encoded by HAJMIJPP_03737.
- ATP + Ammonium + Xanthosine 5'-phosphate -> AMP + GMP + 2 H+ + Diphosphate in the cytosol. GMP synthase (EC 6.3.5.2), encoded by HAJMIJPP_03738.
- ATP + L-Glutamine + H2O + Xanthosine 5'-phosphate -> AMP + L-Glutamate + GMP + 2 H+ + Diphosphate in the cytosol. GMP synthase (EC 6.3.5.2), encoded by HAJMIJPP_03738.

Genes: HAJMIJPP_03926, HAJMIJPP_03058, HAJMIJPP_04777, HAJMIJPP_02056, HAJMIJPP_02055, HAJMIJPP_03147, HAJMIJPP_03146, HAJMIJPP_03945, HAJMIJPP_04349, HAJMIJPP_00897, HAJMIJPP_03126, HAJMIJPP_03855, HAJMIJPP_03760, HAJMIJPP_00619, HAJMIJPP_00042, HAJMIJPP_02910, HAJMIJPP_03738, HAJMIJPP_03737, HAJMIJPP_03553, HAJMIJPP_02711, HAJMIJPP_04776, HAJMIJPP_03761, HAJMIJPP_03778, HAJMIJPP_03690, HAJMIJPP_04124, HAJMIJPP_04329, HAJMIJPP_00036, HAJMIJPP_00138, HAJMIJPP_03881, HAJMIJPP_04173